Nucleotide interconversion in Escherichia coli KTE82
Subsystem of AGORA2 Escherichia coli KTE82, a genome-scale metabolic model of Escherichia coli KTE82, version 2.01. It holds 86 reactions and 72 genes.

reaction | equation | compartment | EC | gene rule | PMID
23PDE2: 2,3-Cyclic UMP 3-nucleotidohydrolase | 2,3-cyclic UMP(1-) + H2O => 3-UMP(2-) + H+ | cytosol | 3.1.4.16 | WGM_RS01875 | -
23PDE4: 2,3-Cyclic CMP 3-nucleotidohydrolase | 2,3-Cyclic CMP + H2O => 3-cmp + H+ | cytosol | 3.1.4.16 | WGM_RS01875 | -
23PDE7: 2,3-Cyclic AMP 3-nucleotidohydrolase | 2,3-Cyclic AMP + H2O => 3-AMP(2-) + H+ | cytosol | 3.1.4.16 | WGM_RS01875 | -
23PDE9: 2,3-Cyclic GMP 3-nucleotidohydrolase | 2,3-Cyclic GMP + H2O => 3-GMP + H+ | cytosol | 3.1.4.16 | WGM_RS01875 | -
ADK1: Adenylate Kinase | AMP + ATP <=> 2 ADP | cytosol | 2.7.4.3 | 1169363.3.628_17.peg | -
ADK3: Adentylate Kinase (GTP) | AMP + GTP <=> ADP + GDP | cytosol | 2.7.4.10, 2.7.4.4 | 1169363.3.628_17.peg | -
ADNCYC: Adenylate Cyclase | ATP => 3,5-cyclic AMP(1-) + Diphosphate | cytosol | 4.6.1.1 | (WGM_RS07700 or WGM_RS03875 or WP_000281696.1) or (WGM_RS07700 or WGM_RS03875 or WP_000281696.1) | -
PDE1: 3, 5-Cyclic-Nucleotide Phosphodiesterase | 3,5-cyclic AMP(1-) + H2O => AMP + H+ | cytosol | 3.1.4.17, 3.1.4.53 | WGM_RS07800 | -
ADPRDP: ADPribose Diphosphatase | ADPribose + H2O => AMP + 2 H+ + alpha-D-Ribose 5-phosphate | cytosol | 3.6.1.13 | WGM_RS07790 or WP_000782641.1 or WP_000917117.1 | -
AMPN: AMP nucleosidase | AMP + H2O => Adenine + alpha-D-Ribose 5-phosphate | cytosol | 3.2.2.4 | WP_001060231.1 or WGM_RS13805 | -
ADD: adenine deaminase | Adenine + H2O + H+ => Hypoxanthine + Ammonium | cytosol | 3.5.4.2 | WP_001065715.1 or WGM_RS04535 | -
HXAND: hypoxanthine dehydrogenase | H2O + Hypoxanthine + NAD+ => H+ + NADH + Xanthine | cytosol | 1.17.1.4 | WGM_RS22990 or WGM_RS08595 or WGM_RS08590 or WGM_RS08585 | -
PUNP7: Purine-Nucleoside Phosphorylase (Xanthosine) | phosphate + xanthosine <=> alpha-D-Ribose 1-phosphate + Xanthine | cytosol | 2.4.2.-, 2.4.2.1 | WGM_RS24715 or WP_000224877.1 | -
PUNP1: Purine-Nucleoside Phosphorylase (Adenosine) | Adenosine + phosphate <=> Adenine + alpha-D-Ribose 1-phosphate | cytosol | 2.4.2.1 | WGM_RS24715 or WP_000224877.1 | -
AP4AH: Ap4A hydrolase | P(1),P(4)-bis(5-adenosyl) tetraphosphate(4-) + H2O => 2 ADP + 2 H+ | cytosol | 3.6.1.41 | WGM_RS24255 | -
BPNT: 3, 5-Bisphosphate Nucleotidase | H2O + adenosine 3,5-bismonophosphate(4-) => AMP + phosphate | cytosol | 3.1.3.7, 3.1.3.97 | WGM_RS01870 | -
CNNH: 3,5-Cyclic-nucleotide 5-nucleotidohydrolase | 3,5-Cyclic nucleotide + H2O <=> Nucleoside 5-phosphate | cytosol | - | WGM_RS07800 | -
CYTDK1: ATPcytidine 5-Phosphotransferase | ATP + Cytidine => ADP + CMP + H+ | cytosol | 2.7.1.213, 2.7.1.48 | WGM_RS12625 or WP_001295424.1 or (WP_000808352.1 or WGM_RS08960) | -
CYTDK2: cytidine kinase (GTP) | Cytidine + GTP => CMP + GDP + H+ | cytosol | 2.7.1.213, 2.7.1.48 | WGM_RS12625 or WP_001295424.1 or (WP_000808352.1 or WGM_RS08960) | -
CYTK1: Cytidylate Kinase (CMP) | ATP + CMP <=> ADP + CDP | cytosol | 2.7.4.14, 2.7.4.25 | WP_000125016.1 or WGM_RS19310 | -
ADK5: adenylate kinase (CTP) | AMP + CTP <=> ADP + CDP | cytosol | - | 1169363.3.628_17.peg | -
NDPK3: Nucleoside-Diphosphate Kinase (ATP:CDP) | ATP + CDP <=> ADP + CTP | cytosol | 2.7.4.6 | WGM_RS10300 or WP_000963837.1 | -
DCTPD2: dCTP deaminase | CTP + H2O + H+ => Ammonium + UTP | cytosol | 3.5.4.13 | WP_001234777.1 or WGM_RS12630 | -
CTPS1: CTP Synthase (NH3) | ATP + Ammonium + UTP => ADP + CTP + 2 H+ + phosphate | cytosol | 6.3.4.2 | WGM_RS09065 or (WGM_RS07130 or WP_000207680.1) | -
RNTR3: ribonucleoside-triphosphate reductase (CTP) | CTP + Reduced thioredoxin => dCTP + H2O + Oxidized thioredoxin | cytosol | 1.17.4.2 | WGM_RS01775 | -
ADK8: adenylate kinase (dCTP) | AMP + dCTP <=> ADP + dCDP | cytosol | - | 1169363.3.628_17.peg | -
CYTK2: Cytidylate Kinase (dCMP) | ATP + dCMP <=> ADP + dCDP | cytosol | 2.7.4.13, 2.7.4.14, 2.7.4.25 | WGM_RS19310 or WP_000125016.1 | -
NDPK7: Nucleoside-Diphosphate Kinase (ATP:dCDP) | ATP + dCDP <=> ADP + dCTP | cytosol | 2.7.4.6 | WGM_RS10300 or WP_000963837.1 | -
DCTPD: dCTP deaminase | dCTP + H2O + H+ => dUTP + Ammonium | cytosol | 3.5.4.13 | WP_001234777.1 or WGM_RS12630 | -
ADK11: adenylate kinase (dUTP) | AMP + dUTP <=> ADP + dUDP | cytosol | - | 1169363.3.628_17.peg | -
NDPK6: Nucleoside-Diphosphate Kinase (ATP:dUDP) | ATP + dUDP <=> ADP + dUTP | cytosol | 2.7.4.6 | WGM_RS10300 or WP_000963837.1 | -
URIDK3: ATP:dUMP Phosphotransferase | ATP + dUMP <=> ADP + dUDP | cytosol | 3.2.1.18 | WGM_RS02480 or WP_001295237.1 or WGM_RS04645 | -
CYTDK4: UTPcytidine 5-phosphotransferase | Cytidine + UTP => CMP + H+ + UDP | cytosol | 2.7.1.48 | WGM_RS12625 or WP_001295424.1 or (WGM_RS08960 or WP_000808352.1) | -
NDPK2: Nucleoside-Diphosphate Kinase (ATP:UDP) | ATP + UDP <=> ADP + UTP | cytosol | 2.7.4.6 | 1169363.3.3033_16.peg | -
RNTR4: ribonucleoside-triphosphate reductase (UTP) | Reduced thioredoxin + UTP => dUTP + H2O + Oxidized thioredoxin | cytosol | 1.17.4.2 | WGM_RS01775 | -
UTPATPT: Uridine triphosphate:AMP phosphotransferase | AMP + UTP <=> ADP + UDP | cytosol | 2.7.4.10 | 1169363.3.628_17.peg | -
RNDR3: Ribonucleoside-Diphosphate Reductase (CDP) | CDP + Reduced thioredoxin => dCDP + H2O + Oxidized thioredoxin | cytosol | 1.17.4.1 | WGM_RS11605 or (WGM_RS09585 and WGM_RS09580 and WGM_RS09590) or WGM_RS11610 | -
DGK1: Deoxyguanylate Kinase (dGMP:ATP) | ATP + dGMP <=> ADP + dGDP | cytosol | 2.7.4.12, 2.7.4.13, 2.7.4.8 | (WGM_RS02480 or WP_001295237.1 or WGM_RS04645) or (WGM_RS02480 or WP_001295237.1 or WGM_RS04645) | -
ADK9: adenylate kinase (dGTP) | AMP + dGTP <=> ADP + dGDP | cytosol | - | 1169363.3.628_17.peg | -
NDPK5: Nucleoside-Diphosphate Kinase (ATP:dGDP) | ATP + dGDP <=> ADP + dGTP | cytosol | 2.7.4.6 | WGM_RS10300 or WP_000963837.1 | -
NTPTP1: Nucleoside triphosphate tripolyhydrolase | dGTP + H2O => Deoxyguanosine + triphosphate(5-) | cytosol | 3.1.5.1 | WP_000057068.1 | -
ADK2: adenylate kinase (Inorganic triphosphate) | AMP + triphosphate(5-) <=> ADP + Diphosphate | cytosol | 2.7.4.3 | WGM_RS21860 or WP_001220233.1 | -
DURIK1: Deoxyuridine Kinase (ATP:Deoxyuridine) | ATP + Deoxyuridine => ADP + dUMP + H+ | cytosol | 2.7.1.145, 2.7.1.21 | WP_001173673.1 | -
TMDS: Thymidylate Synthase | dUMP + 5,10-Methylenetetrahydrofolate => 7,8-Dihydrofolate + dTMP | cytosol | 2.1.1.45 | 1169363.3.3346_20.peg | -
DTMPK: DTMP Kinase | ATP + dTMP => ADP + dTDP | cytosol | 2.7.4.12, 2.7.4.13, 2.7.4.9 | WGM_RS18490 or WP_001257002.1 | -
ADK10: adenylate kinase (dTTP) | AMP + dTTP <=> ADP + dTDP | cytosol | - | 1169363.3.628_17.peg | -
NDPK4: Nucleoside-Diphosphate Kinase (ATP:dTDP) | ATP + dTDP <=> ADP + dTTP | cytosol | 2.7.4.6 | WGM_RS10300 or WP_000963837.1 | -
DURIPP: Deoxyuridine Phosphorylase | Deoxyuridine + phosphate <=> 2-Deoxy-D-ribose 1-phosphate + uracil | cytosol | 2.4.2.1, 2.4.2.2, 2.4.2.3, 2.4.2.4 | WGM_RS24715 or WP_000224877.1 | -
GTPDPDP: guanosine-5-triphosphate,3-diphosphate diphosphatase | Guanosine 3-diphosphate 5-triphosphate + H2O => H+ + phosphate + Guanosine 3,5-bis(diphosphate) | cytosol | 3.6.1.40 | WP_001309088.1 or WGM_RS04015 | -
PPGPPDP: guanosine-3,5-bis(diphosphate) 3-diphosphatase | H2O + Guanosine 3,5-bis(diphosphate) => GDP + Diphosphate | cytosol | 3.1.7.2 | WGM_RS04635 or WGM_RS09055 | -
INSH: Inosine hydrolase | H2O + Inosine => Hypoxanthine + D-ribose | cytosol | 3.2.2.8 | WGM_RS11965 or WGM_RS24350 | -
NDPK1: Nucleoside-Diphosphate Kinase (ATP:GDP) | ATP + GDP <=> ADP + GTP | cytosol | 2.7.4.6 | WGM_RS10300 or WP_000963837.1 | -
NDPK10: Nucleoside-Diphosphate Kinase (ATP:DIDP) | ATP + dIDP <=> ADP + dITP(4-) | cytosol | 2.7.4.6 | WP_000963837.1 | -
NPPH: ATP:nucleoside-phosphate phosphotransferase | ATP + Nucleoside phosphate <=> ADP + Nucleoside diphosphate | cytosol | - | WGM_RS04645 or WP_001295237.1 or WGM_RS02480 | -
NTD6: 5-Nucleotidase (dAMP) | dAMP(2-) + H2O => 2-deoxyadenosine + phosphate | cytosol | 3.1.3.5, 3.1.3.89 | WGM_RS03225 or WGM_RS21830 | -
DADA: Deoxyadenosine Deaminase | 2-deoxyadenosine + H2O + H+ => Deoxyinosine + Ammonium | cytosol | 3.5.4.4 | WP_000567490.1 or WGM_RS15580 | -
NTD7: 5-Nucleotidase (AMP) | AMP + H2O => Adenosine + phosphate | cytosol | 3.1.3.5 | WGM_RS03225 or WGM_RS21830 | -
ADNK1: Adenosine Kinase | Adenosine + ATP => ADP + AMP + H+ | cytosol | 2.7.1.20, 2.7.1.74 | WGM_RS24000 or WP_001269513.1 | -
NTD8: 5-Nucleotidase (dGMP) | dGMP + H2O => Deoxyguanosine + phosphate | cytosol | 3.1.3.5, 3.1.3.89 | WGM_RS03225 or WGM_RS21830 | -
PDE4: 3, 5-Cyclic-Nucleotide Phosphodiesterase | 3,5-cyclic GMP(1-) + H2O => GMP + H+ | cytosol | 3.1.4.17, 3.1.4.35 | WGM_RS07800 | -
GK1: Guanylate Kinase (GMP:ATP) | ATP + GMP <=> ADP + GDP | cytosol | 2.7.4.8 | (WGM_RS04645 or WGM_RS02480 or WP_001295237.1) or (WGM_RS04645 or WGM_RS02480 or WP_001295237.1) | -
GK2: guanylate kinase (GMPdATP) | dATP + GMP <=> dADP + GDP | cytosol | 2.7.4.8 | WGM_RS04645 or WP_001295237.1 or WGM_RS02480 | -
ADK7: adenylate kinase (dATP) | AMP + dATP <=> ADP + dADP | cytosol | - | 1169363.3.628_17.peg | -
NDPK8: Nucleoside-Diphosphate Kinase (ATP:dADP) | ATP + dADP <=> ADP + dATP | cytosol | 2.7.4.6 | WGM_RS10300 or WP_000963837.1 | -
r0345: ATP:AMP Phosphotransferase Ec:2.7.4.11 | ATP + dAMP(2-) <=> ADP + dADP | cytosol | 2.7.4.11 | WGM_RS21860 or WP_001220233.1 | -
GMPR: GMP Reductase | GMP + 2 H+ + NADPH => IMP + NADP+ + Ammonium | cytosol | 1.7.1.7 | 1169363.3.167.peg | -
ADSS: Adenylosuccinate Synthase | L-aspartate + GTP + IMP => N6-(1,2-Dicarboxyethyl)-AMP + GDP + 2 H+ + phosphate | cytosol | 6.3.4.4 | 1169363.3.4748.peg | -
IMPD: IMP Dehydrogenase | H2O + IMP + NAD+ => H+ + NADH + Xanthosine 5-phosphate | cytosol | 1.1.1.205 | 1169363.3.3018_19.peg | -
GMPS2: GMP Synthase | ATP + L-glutamine + H2O + Xanthosine 5-phosphate => AMP + L-glutamate + GMP + 2 H+ + Diphosphate | cytosol | 6.3.5.2 | 1169363.3.3019_17.peg | -
NTD9: 5-Nucleotidase (GMP) | GMP + H2O => Guanosine + phosphate | cytosol | 3.1.3.5 | WGM_RS21830 or WGM_RS03225 | -
GNNUC: Guanosine ribohydrolase | Guanosine + H2O => Guanine + D-ribose | cytosol | 3.2.2.1 | WGM_RS24350 or WGM_RS11965 | -
GSNK: guanosine kinase | ATP + Guanosine => ADP + GMP + H+ | cytosol | 2.7.1.73 | WGM_RS21845 | -
r1384: Guanosine Aminohydrolase | Guanosine + H2O + H+ <=> Ammonium + xanthosine | cytosol | 3.5.4.15 | WGM_RS12805 | -
XTSNH: Xanthosine hydrolase | H2O + xanthosine => D-ribose + Xanthine | cytosol | 3.2.2.8 | WGM_RS24350 or WGM_RS11965 | -
NTD10: 5-Nucleotidase (XMP) | H2O + Xanthosine 5-phosphate => phosphate + xanthosine | cytosol | 3.1.3.5 | WGM_RS03225 or WGM_RS21830 | -
RNDR1: Ribonucleoside-Diphosphate Reductase (ADP) | ADP + Reduced thioredoxin => dADP + H2O + Oxidized thioredoxin | cytosol | 1.17.4.1 | WGM_RS11605 or (WGM_RS09590 and WGM_RS09580 and WGM_RS09585) or WGM_RS11610 | -
RNDR2: Ribonucleoside-Diphosphate Reductase (GDP) | GDP + Reduced thioredoxin => dGDP + H2O + Oxidized thioredoxin | cytosol | 1.17.4.1 | WGM_RS11605 or (WGM_RS09585 and WGM_RS09580 and WGM_RS09590) or WGM_RS11610 | -
RNDR4: Ribonucleoside-Diphosphate Reductase (UDP) | Reduced thioredoxin + UDP => dUDP + H2O + Oxidized thioredoxin | cytosol | 1.17.4.1 | WGM_RS11605 or (WGM_RS09590 and WGM_RS09580 and WGM_RS09585) or WGM_RS11610 | -
RNTR1: ribonucleoside-triphosphate reductase (ATP) | ATP + Reduced thioredoxin => dATP + H2O + Oxidized thioredoxin | cytosol | 1.17.4.2 | WGM_RS01775 | -
RNTR2: ribonucleoside-triphosphate reductase (GTP) | GTP + Reduced thioredoxin => dGTP + H2O + Oxidized thioredoxin | cytosol | 1.17.4.2 | WGM_RS01775 | -
SADT: Sulfate Adenylyltransferase | ATP + H+ + sulfate => 5-adenylyl sulfate(2-) + Diphosphate | cytosol | 2.7.7.4 | 1169363.3.3262_9.peg or 1169363.3.3263_10.peg | -
ADSK: Adenylyl-Sulfate Kinase | 5-adenylyl sulfate(2-) + ATP => ADP + H+ + Phosphoadenosine phosphosulfate | cytosol | 2.7.1.25 | 1169363.3.3261.peg | -
TMDK1: Thymidine Kinase (ATP:Thymidine) | ATP + Thymidine => ADP + dTMP + H+ | cytosol | 2.7.1.145, 2.7.1.21 | WP_001173673.1 | -
UMPK: UMP Kinase | ATP + UMP <=> ADP + UDP | cytosol | 2.7.4.14, 2.7.4.22, 2.7.4.4 | (WP_001220233.1 or WGM_RS21860) or (WGM_RS04645 or WP_001295237.1 or WGM_RS02480) | -
CYTDK3: ITPcytidine 5-phosphotransferase | Cytidine + ITP(3-) => CMP + H+ + IDP(3-) | cytosol | 2.7.4.14 | (WP_000125016.1 or WGM_RS19310) or (WP_000808352.1 or WGM_RS08960) | -
NDPK9: Nucleoside-Diphosphate Kinase (ATP:IDP) | ATP + IDP(3-) <=> ADP + ITP(3-) | cytosol | 2.7.4.6 | WGM_RS10300 or WP_000963837.1 | -